Biosynthesis of amino acids - Enterobacter lignolyticus SCF1
KEGG pathway esc01230
Organism: Enterobacter lignolyticus SCF1 (Prokaryotes > Bacteria > Enterobacteria > Pluralibacter)
The steps and any description are KEGG's general ones. This genome's genes are matched to them by orthology.
Class: Pathway map

## Valine/isoleucine biosynthesis, pyruvate => valine / 2-oxobutanoate => isoleucine (module M00019, complete in this genome)
1. Pyruvate => (S)-2-Acetolactate. (S)-2-Acetolactate + CO2 <=> 2 Pyruvate (R00226, EC 2.2.1.6). Catalysed by acetolactate synthase I/II/III large subunit: Entcl_0028, Entcl_3648, Entcl_4269; acetolactate synthase I/III small subunit: Entcl_0029, Entcl_3647; acetolactate synthase II small subunit: Entcl_4268.
2. (S)-2-Acetolactate <=> 3-Hydroxy-3-methyl-2-oxobutanoic acid (R05071, EC 1.1.1.86). Catalysed by ketol-acid reductoisomerase: Entcl_4255.
3. 3-Hydroxy-3-methyl-2-oxobutanoic acid => (R)-2,3-Dihydroxy-3-methylbutanoate. (R)-2,3-Dihydroxy-3-methylbutanoate + NADP+ <=> 3-Hydroxy-3-methyl-2-oxobutanoic acid + NADPH + H+ (R04440, EC 1.1.1.86). Catalysed by ketol-acid reductoisomerase: Entcl_4255.
* Alternative to steps 2-3: (S)-2-Acetolactate => (R)-2,3-Dihydroxy-3-methylbutanoate. (R)-2,3-Dihydroxy-3-methylbutanoate + NADP+ <=> (S)-2-Acetolactate + NADPH + H+ (R04439, EC 1.1.1.86). Catalysed by ketol-acid reductoisomerase: Entcl_4255.
4. (R)-2,3-Dihydroxy-3-methylbutanoate => 3-Methyl-2-oxobutanoic acid. (R)-2,3-Dihydroxy-3-methylbutanoate <=> 3-Methyl-2-oxobutanoic acid + H2O (R04441, EC 4.2.1.9). Catalysed by dihydroxy-acid dehydratase: Entcl_4266.
5. 3-Methyl-2-oxobutanoic acid <=> L-Valine. L-Valine + 2-Oxoglutarate <=> 3-Methyl-2-oxobutanoic acid + L-Glutamate (R01214, EC 2.6.1.42). Catalysed by branched-chain amino acid aminotransferase: Entcl_4267.
6. New starting compound: 2-Oxobutanoate => (S)-2-Aceto-2-hydroxybutanoate. Pyruvate + 2-Oxobutanoate <=> (S)-2-Aceto-2-hydroxybutanoate + CO2 (R08648, EC 2.2.1.6). Catalysed by acetolactate synthase I/II/III large subunit: Entcl_0028, Entcl_3648, Entcl_4269; acetolactate synthase I/III small subunit: Entcl_0029, Entcl_3647; acetolactate synthase II small subunit: Entcl_4268.
7. (S)-2-Aceto-2-hydroxybutanoate <=> (R)-3-Hydroxy-3-methyl-2-oxopentanoate (R05069, EC 1.1.1.86). Catalysed by ketol-acid reductoisomerase: Entcl_4255.
8. (R)-3-Hydroxy-3-methyl-2-oxopentanoate => (R)-2,3-Dihydroxy-3-methylpentanoate. (R)-2,3-Dihydroxy-3-methylpentanoate + NADP+ <=> (R)-3-Hydroxy-3-methyl-2-oxopentanoate + NADPH + H+ (R05068, EC 1.1.1.86). Catalysed by ketol-acid reductoisomerase: Entcl_4255.
9. (R)-2,3-Dihydroxy-3-methylpentanoate => (S)-3-Methyl-2-oxopentanoic acid. (R)-2,3-Dihydroxy-3-methylpentanoate <=> (S)-3-Methyl-2-oxopentanoic acid + H2O (R05070, EC 4.2.1.9). Catalysed by dihydroxy-acid dehydratase: Entcl_4266.
10. (S)-3-Methyl-2-oxopentanoic acid <=> L-Isoleucine. L-Isoleucine + 2-Oxoglutarate <=> (S)-3-Methyl-2-oxopentanoic acid + L-Glutamate (R02199, EC 2.6.1.42). Catalysed by branched-chain amino acid aminotransferase: Entcl_4267.

## Lysine biosynthesis, succinyl-DAP pathway, aspartate => lysine (module M00016, complete in this genome)
1. L-Aspartate => 4-Phospho-L-aspartate. ATP + L-Aspartate <=> ADP + 4-Phospho-L-aspartate (R00480, EC 2.7.2.4). Catalysed by aspartate kinase: Entcl_0244, Entcl_4142; bifunctional aspartokinase / homoserine dehydrogenase 1: Entcl_3716; bifunctional aspartokinase / homoserine dehydrogenase 2: Entcl_4334.
2. 4-Phospho-L-aspartate => L-Aspartate 4-semialdehyde. L-Aspartate 4-semialdehyde + Orthophosphate + NADP+ <=> 4-Phospho-L-aspartate + NADPH + H+ (R02291, EC 1.2.1.11). Catalysed by aspartate-semialdehyde dehydrogenase: Entcl_0307.
3. L-Aspartate 4-semialdehyde => (2S,4S)-4-Hydroxy-2,3,4,5-tetrahydrodipicolinate. L-Aspartate 4-semialdehyde + Pyruvate <=> (2S,4S)-4-Hydroxy-2,3,4,5-tetrahydrodipicolinate + H2O (R10147, EC 4.3.3.7). Catalysed by 4-hydroxy-tetrahydrodipicolinate synthase: Entcl_1290.
4. (2S,4S)-4-Hydroxy-2,3,4,5-tetrahydrodipicolinate => 2,3,4,5-Tetrahydrodipicolinate. 2,3,4,5-Tetrahydrodipicolinate + NAD+ + H2O <=> (2S,4S)-4-Hydroxy-2,3,4,5-tetrahydrodipicolinate + NADH + H+ (R04198, EC 1.17.1.8). Catalysed by 4-hydroxy-tetrahydrodipicolinate reductase: Entcl_3686. Alternatively: 2,3,4,5-Tetrahydrodipicolinate + NADP+ + H2O <=> (2S,4S)-4-Hydroxy-2,3,4,5-tetrahydrodipicolinate + NADPH + H+ (R04199, EC 1.17.1.8). Catalysed by 4-hydroxy-tetrahydrodipicolinate reductase: Entcl_3686.
5. 2,3,4,5-Tetrahydrodipicolinate => N-Succinyl-2-L-amino-6-oxoheptanedioate. Succinyl-CoA + 2,3,4,5-Tetrahydrodipicolinate + H2O <=> CoA + N-Succinyl-2-L-amino-6-oxoheptanedioate (R04365, EC 2.3.1.117). Catalysed by 2,3,4,5-tetrahydropyridine-2,6-dicarboxylate N-succinyltransferase: Entcl_3571.
6. N-Succinyl-2-L-amino-6-oxoheptanedioate => N-Succinyl-LL-2,6-diaminoheptanedioate. N-Succinyl-LL-2,6-diaminoheptanedioate + 2-Oxoglutarate <=> N-Succinyl-2-L-amino-6-oxoheptanedioate + L-Glutamate (R04475, EC 2.6.1.17). Catalysed by acetylornithine/N-succinyldiaminopimelate aminotransferase: Entcl_0368.
7. N-Succinyl-LL-2,6-diaminoheptanedioate => LL-2,6-Diaminoheptanedioate. N-Succinyl-LL-2,6-diaminoheptanedioate + H2O <=> Succinate + LL-2,6-Diaminoheptanedioate (R02734, EC 3.5.1.18). Catalysed by succinyl-diaminopimelate desuccinylase: Entcl_1297.
8. LL-2,6-Diaminoheptanedioate <=> meso-2,6-Diaminoheptanedioate (R02735, EC 5.1.1.7). Catalysed by diaminopimelate epimerase: Entcl_4226.
9. meso-2,6-Diaminoheptanedioate => L-Lysine. meso-2,6-Diaminoheptanedioate <=> L-Lysine + CO2 (R00451, EC 4.1.1.20). Catalysed by diaminopimelate decarboxylase: Entcl_0888.

## Methionine biosynthesis, aspartate => homoserine => methionine (module M00017, complete in this genome)
1. L-Aspartate => 4-Phospho-L-aspartate. Reaction R00480 (Entcl_0244, Entcl_4142, Entcl_3716, Entcl_4334), as in step 1 of module M00016.
2. 4-Phospho-L-aspartate => L-Aspartate 4-semialdehyde. Reaction R02291 (Entcl_0307), as in step 2 of module M00016.
3. L-Aspartate 4-semialdehyde => L-Homoserine. L-Homoserine + NAD+ <=> L-Aspartate 4-semialdehyde + NADH + H+ (R01773, EC 1.1.1.3). Catalysed by bifunctional aspartokinase / homoserine dehydrogenase 1: Entcl_3716; bifunctional aspartokinase / homoserine dehydrogenase 2: Entcl_4334. Alternatively: L-Homoserine + NADP+ <=> L-Aspartate 4-semialdehyde + NADPH + H+ (R01775, EC 1.1.1.3). Catalysed by bifunctional aspartokinase / homoserine dehydrogenase 1: Entcl_3716; bifunctional aspartokinase / homoserine dehydrogenase 2: Entcl_4334.
4. L-Homoserine => O-Succinyl-L-homoserine. Succinyl-CoA + L-Homoserine <=> CoA + O-Succinyl-L-homoserine (R01777, EC 2.3.1.46). Catalysed by homoserine O-succinyltransferase/O-acetyltransferase: Entcl_4152.
5. O-Succinyl-L-homoserine => L-Cystathionine. O-Succinyl-L-homoserine + L-Cysteine <=> L-Cystathionine + Succinate (R03260, EC 2.5.1.48). Catalysed by cystathionine gamma-synthase: Entcl_4335.
6. From the product of step 3: L-Homoserine => O-Phospho-L-homoserine. ATP + L-Homoserine <=> ADP + O-Phospho-L-homoserine (R01771, EC 2.7.1.39). Catalysed by homoserine kinase: Entcl_3715.
7. O-Phospho-L-homoserine => L-Cystathionine. Reaction R13363. No gene is listed for this step.
8. L-Cystathionine => L-Homocysteine. L-Cystathionine + H2O <=> L-Homocysteine + Ammonia + Pyruvate (R01286, EC 4.4.1.13). Catalysed by cysteine-S-conjugate beta-lyase: Entcl_0742, Entcl_2030; cysteine-S-conjugate beta-lyase: Entcl_0554, Entcl_2208.
9. L-Homocysteine => L-Methionine. 5-Methyltetrahydrofolate + L-Homocysteine <=> Tetrahydrofolate + L-Methionine (R00946, EC 2.1.1.13). Catalysed by 5-methyltetrahydrofolate--homocysteine methyltransferase: Entcl_4147. Alternatively: 5-Methyltetrahydropteroyltri-L-glutamate + L-Homocysteine <=> Tetrahydropteroyltri-L-glutamate + L-Methionine (R04405, EC 2.1.1.14). Catalysed by 5-methyltetrahydropteroyltriglutamate--homocysteine methyltransferase: Entcl_4207.

## Histidine biosynthesis, PRPP => histidine (module M00026, complete in this genome)
1. 5-Phospho-alpha-D-ribose 1-diphosphate => 1-(5-Phospho-D-ribosyl)-ATP. 1-(5-Phospho-D-ribosyl)-ATP + Diphosphate <=> ATP + 5-Phospho-alpha-D-ribose 1-diphosphate (R01071, EC 2.4.2.17). Catalysed by ATP phosphoribosyltransferase: Entcl_1674.
2. 1-(5-Phospho-D-ribosyl)-ATP => Phosphoribosyl-AMP. 1-(5-Phospho-D-ribosyl)-ATP + H2O <=> Phosphoribosyl-AMP + Diphosphate (R04035, EC 3.6.1.31). Catalysed by phosphoribosyl-AMP cyclohydrolase / phosphoribosyl-ATP pyrophosphohydrolase: Entcl_1667.
3. Phosphoribosyl-AMP => 5-(5-Phospho-D-ribosylaminoformimino)-1-(5-phosphoribosyl)-imidazole-4-carboxamide. Phosphoribosyl-AMP + H2O <=> 5-(5-Phospho-D-ribosylaminoformimino)-1-(5-phosphoribosyl)-imidazole-4-carboxamide (R04037, EC 3.5.4.19). Catalysed by phosphoribosyl-AMP cyclohydrolase / phosphoribosyl-ATP pyrophosphohydrolase: Entcl_1667.
4. 5-(5-Phospho-D-ribosylaminoformimino)-1-(5-phosphoribosyl)-imidazole-4-carboxamide <=> N-(5'-Phospho-D-1'-ribulosylformimino)-5-amino-1-(5''-phospho-D-ribosyl)-4-imidazolecarboxamide (R04640, EC 5.3.1.16). Catalysed by phosphoribosylformimino-5-aminoimidazole carboxamide ribotide isomerase: Entcl_1669.
5. N-(5'-Phospho-D-1'-ribulosylformimino)-5-amino-1-(5''-phospho-D-ribosyl)-4-imidazolecarboxamide => D-erythro-1-(Imidazol-4-yl)glycerol 3-phosphate. N-(5'-Phospho-D-1'-ribulosylformimino)-5-amino-1-(5''-phospho-D-ribosyl)-4-imidazolecarboxamide + L-Glutamine <=> D-erythro-1-(Imidazol-4-yl)glycerol 3-phosphate + 1-(5'-Phosphoribosyl)-5-amino-4-imidazolecarboxamide + L-Glutamate (R04558, EC 4.3.2.10). Catalysed by imidazole glycerol-phosphate synthase subunit HisF: Entcl_1668; imidazole glycerol-phosphate synthase subunit HisH: Entcl_1670.
6. D-erythro-1-(Imidazol-4-yl)glycerol 3-phosphate => 3-(Imidazol-4-yl)-2-oxopropyl phosphate. D-erythro-1-(Imidazol-4-yl)glycerol 3-phosphate <=> 3-(Imidazol-4-yl)-2-oxopropyl phosphate + H2O (R03457, EC 4.2.1.19). Catalysed by imidazoleglycerol-phosphate dehydratase / histidinol-phosphatase: Entcl_1671.
7. 3-(Imidazol-4-yl)-2-oxopropyl phosphate => L-Histidinol phosphate. L-Histidinol phosphate + 2-Oxoglutarate <=> 3-(Imidazol-4-yl)-2-oxopropyl phosphate + L-Glutamate (R03243, EC 2.6.1.9). Catalysed by histidinol-phosphate aminotransferase: Entcl_1672.
8. L-Histidinol phosphate => L-Histidinol. L-Histidinol phosphate + H2O <=> L-Histidinol + Orthophosphate (R03013, EC 3.1.3.15). Catalysed by imidazoleglycerol-phosphate dehydratase / histidinol-phosphatase: Entcl_1671.
9. L-Histidinol => L-Histidinal. L-Histidinol + NAD+ <=> L-Histidinal + NADH + H+ (R03012, EC 1.1.1.23). Catalysed by histidinol dehydrogenase: Entcl_1673.
10. L-Histidinal => L-Histidine. L-Histidinal + H2O + NAD+ <=> L-Histidine + NADH + H+ (R01163, EC 1.1.1.23). Catalysed by histidinol dehydrogenase: Entcl_1673.

## Shikimate pathway, phosphoenolpyruvate + erythrose-4P => chorismate (module M00022, complete in this genome)
1. Phosphoenolpyruvate + D-Erythrose 4-phosphate => 2-Dehydro-3-deoxy-D-arabino-heptonate 7-phosphate. Phosphoenolpyruvate + D-Erythrose 4-phosphate + H2O <=> 2-Dehydro-3-deoxy-D-arabino-heptonate 7-phosphate + Orthophosphate (R01826, EC 2.5.1.54). Catalysed by 3-deoxy-7-phosphoheptulonate synthase: Entcl_1151, Entcl_2108, Entcl_3076.
2. 2-Dehydro-3-deoxy-D-arabino-heptonate 7-phosphate => 3-Dehydroquinate. 2-Dehydro-3-deoxy-D-arabino-heptonate 7-phosphate <=> 3-Dehydroquinate + Orthophosphate (R03083, EC 4.2.3.4). Catalysed by 3-dehydroquinate synthase: Entcl_0345.
3. 3-Dehydroquinate => 3-Dehydroshikimate. 3-Dehydroquinate <=> 3-Dehydroshikimate + H2O (R03084, EC 4.2.1.10). Catalysed by 3-dehydroquinate dehydratase II: Entcl_0452.
4. 3-Dehydroshikimate => Shikimate. Shikimate + NADP+ <=> 3-Dehydroshikimate + NADPH + H+ (R02413, EC 1.1.1.25). Catalysed by shikimate dehydrogenase: Entcl_0433.
5. Shikimate => Shikimate 3-phosphate. ATP + Shikimate <=> ADP + Shikimate 3-phosphate (R02412, EC 2.7.1.71). Catalysed by shikimate kinase: Entcl_0344, Entcl_3427.
6. Shikimate 3-phosphate => 5-O-(1-Carboxyvinyl)-3-phosphoshikimate. Phosphoenolpyruvate + Shikimate 3-phosphate <=> Orthophosphate + 5-O-(1-Carboxyvinyl)-3-phosphoshikimate (R03460, EC 2.5.1.19). Catalysed by 3-phosphoshikimate 1-carboxyvinyltransferase: Entcl_2876.
7. 5-O-(1-Carboxyvinyl)-3-phosphoshikimate => Chorismate. 5-O-(1-Carboxyvinyl)-3-phosphoshikimate <=> Chorismate + Orthophosphate (R01714, EC 4.2.3.5). Catalysed by chorismate synthase: Entcl_1396.

## Tryptophan biosynthesis, chorismate => tryptophan (module M00023, complete in this genome)
1. Chorismate => Anthranilate. Chorismate + Ammonia <=> Anthranilate + Pyruvate + H2O (R00985, EC 4.1.3.27). Catalysed by anthranilate synthase component I: Entcl_2523; anthranilate synthase/phosphoribosyltransferase: Entcl_2524. Alternatively: Chorismate + L-Glutamine <=> Anthranilate + Pyruvate + L-Glutamate (R00986, EC 4.1.3.27). Catalysed by anthranilate synthase component I: Entcl_2523; anthranilate synthase/phosphoribosyltransferase: Entcl_2524.
2. Anthranilate => N-(5-Phospho-D-ribosyl)anthranilate. N-(5-Phospho-D-ribosyl)anthranilate + Diphosphate <=> Anthranilate + 5-Phospho-alpha-D-ribose 1-diphosphate (R01073, EC 2.4.2.18). Catalysed by anthranilate synthase/phosphoribosyltransferase: Entcl_2524.
3. N-(5-Phospho-D-ribosyl)anthranilate <=> 1-(2-Carboxyphenylamino)-1-deoxy-D-ribulose 5-phosphate (R03509, EC 5.3.1.24). Catalysed by indole-3-glycerol phosphate synthase / phosphoribosylanthranilate isomerase: Entcl_2525.
4. 1-(2-Carboxyphenylamino)-1-deoxy-D-ribulose 5-phosphate => Indoleglycerol phosphate. 1-(2-Carboxyphenylamino)-1-deoxy-D-ribulose 5-phosphate <=> Indoleglycerol phosphate + CO2 + H2O (R03508, EC 4.1.1.48). Catalysed by indole-3-glycerol phosphate synthase / phosphoribosylanthranilate isomerase: Entcl_2525.
5. Indoleglycerol phosphate => L-Tryptophan. L-Serine + Indoleglycerol phosphate <=> L-Tryptophan + D-Glyceraldehyde 3-phosphate + H2O (R02722, EC 4.2.1.20). Catalysed by tryptophan synthase alpha chain: Entcl_2527; tryptophan synthase beta chain: Entcl_2526.

## Glycolysis, core module involving three-carbon compounds (module M00002, complete in this genome)
1. Glycerone phosphate <=> D-Glyceraldehyde 3-phosphate. D-Glyceraldehyde 3-phosphate <=> Glycerone phosphate (R01015, EC 5.3.1.1). Catalysed by triosephosphate isomerase (TIM): Entcl_0092.
2. D-Glyceraldehyde 3-phosphate <=> 3-Phospho-D-glyceroyl phosphate. D-Glyceraldehyde 3-phosphate + Orthophosphate + NAD+ <=> 3-Phospho-D-glyceroyl phosphate + NADH + H+ (R01061, EC 1.2.1.12). Catalysed by glyceraldehyde 3-phosphate dehydrogenase (phosphorylating): Entcl_2022, Entcl_2214, Entcl_2615.
3. 3-Phospho-D-glyceroyl phosphate <=> 3-Phospho-D-glycerate. ATP + 3-Phospho-D-glycerate <=> ADP + 3-Phospho-D-glyceroyl phosphate (R01512, EC 2.7.2.3). Catalysed by phosphoglycerate kinase: Entcl_0828.
4. 3-Phospho-D-glycerate <=> 2-Phospho-D-glycerate. 2-Phospho-D-glycerate <=> 3-Phospho-D-glycerate (R01518, EC 5.4.2.11, 5.4.2.12). Catalysed by 2,3-bisphosphoglycerate-dependent phosphoglycerate mutase: Entcl_3075; 2,3-bisphosphoglycerate-independent phosphoglycerate mutase: Entcl_0131; 2,3-bisphosphoglycerate-dependent phosphoglycerate mutase: Entcl_3728.
5. 2-Phospho-D-glycerate <=> Phosphoenolpyruvate. 2-Phospho-D-glycerate <=> Phosphoenolpyruvate + H2O (R00658, EC 4.2.1.11). Catalysed by enolase 1/2/3: Entcl_0935.
6. Phosphoenolpyruvate => Pyruvate. ATP + Pyruvate <=> ADP + Phosphoenolpyruvate (R00200, EC 2.7.1.40). Catalysed by pyruvate kinase: Entcl_1936, Entcl_2127.

## Ornithine biosynthesis, glutamate => ornithine (module M00028, complete in this genome)
1. L-Glutamate => N-Acetyl-L-glutamate. Acetyl-CoA + L-Glutamate <=> CoA + N-Acetyl-L-glutamate (R00259, EC 2.3.1.1). Catalysed by amino-acid N-acetyltransferase: Entcl_0912.
2. N-Acetyl-L-glutamate => N-Acetyl-L-glutamate 5-phosphate. ATP + N-Acetyl-L-glutamate <=> ADP + N-Acetyl-L-glutamate 5-phosphate (R02649, EC 2.7.2.8). Catalysed by acetylglutamate kinase: Entcl_4282.
3. N-Acetyl-L-glutamate 5-phosphate => N-Acetyl-L-glutamate 5-semialdehyde. N-Acetyl-L-glutamate 5-semialdehyde + Orthophosphate + NADP+ <=> N-Acetyl-L-glutamate 5-phosphate + NADPH + H+ (R03443, EC 1.2.1.38). Catalysed by N-acetyl-gamma-glutamyl-phosphate reductase: Entcl_4283.
4. N-Acetyl-L-glutamate 5-semialdehyde => N-Acetylornithine. N-Acetylornithine + 2-Oxoglutarate <=> N-Acetyl-L-glutamate 5-semialdehyde + L-Glutamate (R02283, EC 2.6.1.11). Catalysed by acetylornithine/N-succinyldiaminopimelate aminotransferase: Entcl_0368.
5. N-Acetylornithine => L-Ornithine. N-Acetylornithine + H2O <=> Acetate + L-Ornithine (R00669, EC 3.5.1.16). Catalysed by acetylornithine deacetylase: Entcl_4284.

## Pentose phosphate pathway, non-oxidative phase, fructose-6P => ribose-5P (module M00007, complete in this genome)
1. D-Fructose 6-phosphate + D-Glyceraldehyde 3-phosphate <=> D-Erythrose 4-phosphate + D-Xylulose 5-phosphate (R01067, EC 2.2.1.1). Catalysed by transketolase: Entcl_0820, Entcl_1302, Entcl_1430, Entcl_1431, Entcl_2885, Entcl_2886.
2. D-Erythrose 4-phosphate + D-Fructose 6-phosphate <=> Sedoheptulose 7-phosphate + D-Glyceraldehyde 3-phosphate. Sedoheptulose 7-phosphate + D-Glyceraldehyde 3-phosphate <=> D-Erythrose 4-phosphate + D-Fructose 6-phosphate (R08575, EC 2.2.1.2). Catalysed by transaldolase: Entcl_1303, Entcl_3710.
3. Sedoheptulose 7-phosphate + D-Glyceraldehyde 3-phosphate <=> D-Ribose 5-phosphate + D-Xylulose 5-phosphate (R01641, EC 2.2.1.1). Catalysed by transketolase: Entcl_0820, Entcl_1302, Entcl_1430, Entcl_1431, Entcl_2885, Entcl_2886.
4. D-Xylulose 5-phosphate <=> D-Ribulose 5-phosphate. D-Ribulose 5-phosphate <=> D-Xylulose 5-phosphate (R01529, EC 5.1.3.1). Catalysed by ribulose-phosphate 3-epimerase: Entcl_0348, Entcl_3469.
5. D-Ribulose 5-phosphate <=> D-Ribose 5-phosphate. D-Ribose 5-phosphate <=> D-Ribulose 5-phosphate (R01056, EC 5.3.1.6). Catalysed by ribose 5-phosphate isomerase A: Entcl_0839.

## Serine biosynthesis, glycerate-3P => serine (module M00020, complete in this genome)
1. 3-Phospho-D-glycerate <=> 3-Phosphonooxypyruvate. 3-Phospho-D-glycerate + NAD+ <=> 3-Phosphonooxypyruvate + NADH + H+ (R01513, EC 1.1.1.95). Catalysed by D-3-phosphoglycerate dehydrogenase / 2-oxoglutarate reductase: Entcl_0840.
2. 3-Phosphonooxypyruvate <=> O-Phospho-L-serine. O-Phospho-L-serine + 2-Oxoglutarate <=> 3-Phosphonooxypyruvate + L-Glutamate (R04173, EC 2.6.1.52). Catalysed by phosphoserine aminotransferase: Entcl_2877.
3. O-Phospho-L-serine => L-Serine. O-Phospho-L-serine + H2O <=> L-Serine + Orthophosphate (R00582, EC 3.1.3.3). Catalysed by phosphoserine phosphatase: Entcl_3745.

## Phenylalanine biosynthesis, chorismate => phenylpyruvate => phenylalanine (module M00024, complete in this genome)
1. Chorismate <=> Prephenate (R01715, EC 5.4.99.5). Catalysed by chorismate mutase / prephenate dehydratase: Entcl_1153; chorismate mutase / prephenate dehydrogenase: Entcl_1152.
2. Prephenate => Phenylpyruvate. Prephenate <=> Phenylpyruvate + H2O + CO2 (R01373, EC 4.2.1.51). Catalysed by chorismate mutase / prephenate dehydratase: Entcl_1153.
3. Phenylpyruvate => L-Phenylalanine. L-Phenylalanine + 2-Oxoglutarate <=> Phenylpyruvate + L-Glutamate (R00694, EC 2.6.1.1, 2.6.1.57, 2.6.1.9). Catalysed by aspartate aminotransferase: Entcl_2857; histidinol-phosphate aminotransferase: Entcl_1672; aromatic-amino-acid transaminase: Entcl_4116.

## Tyrosine biosynthesis, chorismate => HPP => tyrosine (module M00025, complete in this genome)
1. Chorismate => Prephenate. Reaction R01715 (Entcl_1153, Entcl_1152), as in step 1 of module M00024.
2. Prephenate => 3-(4-Hydroxyphenyl)pyruvate. Prephenate + NAD+ <=> 3-(4-Hydroxyphenyl)pyruvate + CO2 + NADH + H+ (R01728, EC 1.3.1.12). Catalysed by chorismate mutase / prephenate dehydrogenase: Entcl_1152.
3. 3-(4-Hydroxyphenyl)pyruvate => L-Tyrosine. L-Tyrosine + 2-Oxoglutarate <=> 3-(4-Hydroxyphenyl)pyruvate + L-Glutamate (R00734, EC 2.6.1.1, 2.6.1.57, 2.6.1.9). Catalysed by aspartate aminotransferase: Entcl_2857; histidinol-phosphate aminotransferase: Entcl_1672; aromatic-amino-acid transaminase: Entcl_4116.

## Citrate cycle, first carbon oxidation, oxaloacetate => 2-oxoglutarate (module M00010, complete in this genome)
1. Oxaloacetate + Acetyl-CoA => Citrate. Citrate + CoA <=> Acetyl-CoA + H2O + Oxaloacetate (R00351, EC 2.3.3.1, 2.3.3.5). Catalysed by citrate synthase: Entcl_3106; 2-methylcitrate synthase: Entcl_1378.
2. Citrate => Isocitrate. Citrate <=> cis-Aconitate + H2O (R01325, EC 4.2.1.3). Catalysed by aconitate hydratase 2 / 2-methylisocitrate dehydratase: Entcl_3608; aconitate hydratase A / 2-methylisocitrate dehydratase: Entcl_2511. Then: Isocitrate <=> cis-Aconitate + H2O (R01900, EC 4.2.1.3). Catalysed by aconitate hydratase 2 / 2-methylisocitrate dehydratase: Entcl_3608; aconitate hydratase A / 2-methylisocitrate dehydratase: Entcl_2511. Alternatively: Citrate <=> Isocitrate (R01324, EC 4.2.1.3). Catalysed by aconitate hydratase 2 / 2-methylisocitrate dehydratase: Entcl_3608; aconitate hydratase A / 2-methylisocitrate dehydratase: Entcl_2511.
3. Isocitrate => 2-Oxoglutarate. Isocitrate + NADP+ <=> Oxalosuccinate + NADPH + H+ (R01899, EC 1.1.1.42). Catalysed by isocitrate dehydrogenase: Entcl_2658. Then: Oxalosuccinate <=> 2-Oxoglutarate + CO2 (R00268, EC 1.1.1.42). Catalysed by isocitrate dehydrogenase: Entcl_2658. Alternatively: Isocitrate + NADP+ <=> 2-Oxoglutarate + CO2 + NADPH + H+ (R00267, EC 1.1.1.42). Catalysed by isocitrate dehydrogenase: Entcl_2658.

## Proline biosynthesis, glutamate => proline (module M00015, complete in this genome)
1. L-Glutamate => L-Glutamyl 5-phosphate. ATP + L-Glutamate <=> ADP + L-Glutamyl 5-phosphate (R00239, EC 2.7.2.11). Catalysed by glutamate 5-kinase: Entcl_3476.
2. L-Glutamyl 5-phosphate => L-Glutamate 5-semialdehyde. L-Glutamate 5-semialdehyde + Orthophosphate + NADP+ <=> L-Glutamyl 5-phosphate + NADPH + H+ (R03313, EC 1.2.1.41). Catalysed by glutamate-5-semialdehyde dehydrogenase: Entcl_3475.
3. L-Glutamate 5-semialdehyde => (S)-1-Pyrroline-5-carboxylate. L-Glutamate 5-semialdehyde <=> (S)-1-Pyrroline-5-carboxylate + H2O (R03314). Non-enzymatic.
4. (S)-1-Pyrroline-5-carboxylate => L-Proline. L-Proline + NADP+ <=> (S)-1-Pyrroline-5-carboxylate + NADPH + H+ (R01251, EC 1.5.1.2). Catalysed by pyrroline-5-carboxylate reductase: Entcl_3430.

## Arginine biosynthesis, ornithine => arginine (module M00844, complete in this genome)
1. Carbamoyl phosphate + L-Ornithine => L-Citrulline. Carbamoyl phosphate + L-Ornithine <=> Orthophosphate + L-Citrulline (R01398, EC 2.1.3.3). Catalysed by ornithine carbamoyltransferase: Entcl_3897, Entcl_3901.
2. L-Citrulline + L-Aspartate => N-(L-Arginino)succinate. ATP + L-Citrulline + L-Aspartate <=> AMP + Diphosphate + N-(L-Arginino)succinate (R01954, EC 6.3.4.5). Catalysed by argininosuccinate synthase: Entcl_0526.
3. N-(L-Arginino)succinate => L-Arginine + Fumarate. N-(L-Arginino)succinate <=> Fumarate + L-Arginine (R01086, EC 4.3.2.1). Catalysed by argininosuccinate lyase: Entcl_4281.

## Cysteine biosynthesis, serine => cysteine (module M00021, complete in this genome)
1. L-Serine => O-Acetyl-L-serine. L-Serine + Acetyl-CoA <=> O-Acetyl-L-serine + CoA (R00586, EC 2.3.1.30). Catalysed by serine O-acetyltransferase: Entcl_0136.
2. O-Acetyl-L-serine + Hydrogen sulfide => L-Cysteine. O-Acetyl-L-serine + Hydrogen sulfide <=> L-Cysteine + Acetate (R00897, EC 2.5.1.47). Catalysed by cysteine synthase: Entcl_1340, Entcl_3358.

## Cysteine biosynthesis, homocysteine + serine => cysteine (module M00338, complete in this genome)
1. L-Serine + L-Homocysteine => L-Cystathionine. L-Serine + L-Homocysteine <=> L-Cystathionine + H2O (R01290, EC 4.2.1.22). Catalysed by cystathionine beta-synthase: Entcl_0642.
2. L-Cystathionine => L-Cysteine. L-Cystathionine + H2O <=> L-Cysteine + Ammonia + 2-Oxobutanoate (R01001, EC 4.4.1.1). Catalysed by cystathionine gamma-lyase: Entcl_0641.

## Cysteine biosynthesis, methionine => cysteine (module M00609, partly present)
1. L-Methionine => S-Adenosyl-L-methionine. Orthophosphate + Diphosphate + S-Adenosyl-L-methionine <=> ATP + L-Methionine + H2O (R00177, EC 2.5.1.6). Catalysed by S-adenosylmethionine synthetase: Entcl_0814.
2. S-Adenosyl-L-methionine => S-Adenosyl-L-homocysteine. Reaction R10404. No gene is listed for this step.
3. S-Adenosyl-L-homocysteine => S-Ribosyl-L-homocysteine. S-Adenosyl-L-homocysteine + H2O <=> S-Ribosyl-L-homocysteine + Adenine (R00194, EC 3.2.2.9). Catalysed by adenosylhomocysteine nucleosidase: Entcl_3575.
4. S-Ribosyl-L-homocysteine => L-Homocysteine. S-Ribosyl-L-homocysteine <=> (S)-4,5-Dihydroxypentane-2,3-dione + L-Homocysteine (R01291, EC 4.4.1.21). Catalysed by S-ribosylhomocysteine lyase: Entcl_1036.
5. L-Homocysteine => L-Cystathionine. Reaction R10305. No gene is listed for this step.
6. L-Cystathionine => L-Cysteine. Reaction R01001 (Entcl_0641), as in step 2 of module M00338.

## Formaldehyde assimilation, ribulose monophosphate pathway (module M00345, partly present)
1. D-Ribulose 5-phosphate + Formaldehyde <=> D-arabino-Hex-3-ulose 6-phosphate. Reaction R05338. No gene is listed for this step.
2. D-arabino-Hex-3-ulose 6-phosphate <=> D-Fructose 6-phosphate (R05339, EC 5.3.1.27). Catalysed by 6-phospho-3-hexuloisomerase: Entcl_3467.
3. D-Fructose 6-phosphate <=> D-Fructose 1,6-bisphosphate. ATP + D-Fructose 6-phosphate <=> ADP + D-Fructose 1,6-bisphosphate (R00756, EC 2.7.1.11). Catalysed by 6-phosphofructokinase 1: Entcl_4346; 6-phosphofructokinase 2: Entcl_2086.
4. D-Fructose 1,6-bisphosphate <=> D-Glyceraldehyde 3-phosphate. D-Fructose 1,6-bisphosphate <=> Glycerone phosphate + D-Glyceraldehyde 3-phosphate (R01068, EC 4.1.2.13). Catalysed by fructose-bisphosphate aldolase, class II: Entcl_0829, Entcl_4084; fructose-bisphosphate aldolase, class I: Entcl_1601.

## Isoleucine biosynthesis, pyruvate => 2-oxobutanoate (module M00535, partly present)
1. Pyruvate => (R)-2-Methylmalate. Reaction R07399. No gene is listed for this step.
2. (R)-2-Methylmalate => 2-Methylmaleate. (R)-2-Methylmalate <=> 2-Methylmaleate + H2O (R03896, EC 4.2.1.35). Catalysed by 3-isopropylmalate/(R)-2-methylmalate dehydratase large subunit: Entcl_3652; 3-isopropylmalate/(R)-2-methylmalate dehydratase small subunit: Entcl_3653.
3. 2-Methylmaleate => D-erythro-3-Methylmalate. 2-Methylmaleate + H2O <=> D-erythro-3-Methylmalate (R03898, EC 4.2.1.35). Catalysed by 3-isopropylmalate/(R)-2-methylmalate dehydratase large subunit: Entcl_3652; 3-isopropylmalate/(R)-2-methylmalate dehydratase small subunit: Entcl_3653.
4. D-erythro-3-Methylmalate => 2-Oxobutanoate. 2-Oxobutanoate + CO2 + NADH + H+ <=> D-erythro-3-Methylmalate + NAD+ (R00994, EC 1.1.1.85). Catalysed by 3-isopropylmalate dehydrogenase: Entcl_3651.

## Further reactions
* N-Acetyl-L-citrulline => L-Citrulline. N-Acetyl-L-citrulline + H2O <=> Acetate + L-Citrulline (R09107, EC 3.5.1.16). Catalysed by acetylornithine deacetylase: Entcl_4284.
* L-Threonine => 2-Oxobutanoate. L-Threonine <=> 2-Oxobutanoate + Ammonia (R00996, EC 4.3.1.19). Catalysed by threonine dehydratase: Entcl_0581, Entcl_4265.
* O-Phospho-L-homoserine => L-Threonine. O-Phospho-L-homoserine + H2O <=> L-Threonine + Orthophosphate (R01466, EC 4.2.3.1). Catalysed by threonine synthase: Entcl_3714.
* Prephenate => L-Arogenate. Oxaloacetate + L-Arogenate <=> L-Aspartate + Prephenate (R01731, EC 2.6.1.57). Catalysed by aromatic-amino-acid transaminase: Entcl_4116.
* L-Arogenate => L-Phenylalanine. L-Arogenate <=> L-Phenylalanine + H2O + CO2 (R00691, EC 4.2.1.51). Catalysed by chorismate mutase / prephenate dehydratase: Entcl_1153.
* D-Ribose 5-phosphate => 5-Phospho-alpha-D-ribose 1-diphosphate. ATP + D-Ribose 5-phosphate <=> AMP + 5-Phospho-alpha-D-ribose 1-diphosphate (R01049, EC 2.7.6.1). Catalysed by ribose-phosphate pyrophosphokinase: Entcl_2042.
* L-Aspartate 4-semialdehyde => L-2,4-Diaminobutanoate. L-Glutamate + L-Aspartate 4-semialdehyde <=> 2-Oxoglutarate + L-2,4-Diaminobutanoate (R06977, EC 2.6.1.76). Catalysed by diaminobutyrate-2-oxoglutarate transaminase: Entcl_0243.
* 3-Methyl-2-oxobutanoic acid => alpha-Isopropylmalate. alpha-Isopropylmalate + CoA <=> Acetyl-CoA + 3-Methyl-2-oxobutanoic acid + H2O (R01213, EC 2.3.3.13). Catalysed by 2-isopropylmalate synthase: Entcl_3650.
* alpha-Isopropylmalate => (2R,3S)-3-Isopropylmalate. (2R,3S)-3-Isopropylmalate <=> alpha-Isopropylmalate (R10170, EC 4.2.1.33). Catalysed by 3-isopropylmalate/(R)-2-methylmalate dehydratase large subunit: Entcl_3652; 3-isopropylmalate/(R)-2-methylmalate dehydratase small subunit: Entcl_3653.
* (2R,3S)-3-Isopropylmalate => 4-Methyl-2-oxopentanoate. (2R,3S)-3-Isopropylmalate + NAD+ <=> 4-Methyl-2-oxopentanoate + CO2 + NADH + H+ (R10052, EC 1.1.1.85). Catalysed by 3-isopropylmalate dehydrogenase: Entcl_3651.
* L-Aspartate <=> Oxaloacetate. L-Aspartate + 2-Oxoglutarate <=> Oxaloacetate + L-Glutamate (R00355, EC 2.6.1.1). Catalysed by aspartate aminotransferase: Entcl_2857.
* L-Aspartate => L-Asparagine. ATP + L-Aspartate + Ammonia <=> AMP + Diphosphate + L-Asparagine (R00483, EC 6.3.1.1). Catalysed by aspartate--ammonia ligase: Entcl_4409.
* L-Aspartate => L-Asparagine. ATP + L-Aspartate + L-Glutamine + H2O <=> AMP + Diphosphate + L-Asparagine + L-Glutamate (R00578, EC 6.3.5.4). Catalysed by asparagine synthase (glutamine-hydrolysing): Entcl_3141.
* L-Glutamate => L-Glutamine. ATP + L-Glutamate + Ammonia <=> ADP + Orthophosphate + L-Glutamine (R00253, EC 6.3.1.2). Catalysed by glutamine synthetase: Entcl_4384.
* L-Glutamine => L-Glutamate. 2 L-Glutamate + NADP+ <=> L-Glutamine + 2-Oxoglutarate + NADPH + H+ (R00114, EC 1.4.1.13). Catalysed by glutamate synthase (NADPH) large chain: Entcl_0485; glutamate synthase (NADPH) small chain: Entcl_0484.
* L-Threonine <=> Glycine. L-Threonine <=> Glycine + Acetaldehyde (R00751, EC 4.1.2.48). Catalysed by threonine aldolase: Entcl_2920.
* Glycine <=> L-Serine. 5,10-Methylenetetrahydrofolate + Glycine + H2O <=> Tetrahydrofolate + L-Serine (R00945, EC 2.1.2.1). Catalysed by glycine hydroxymethyltransferase: Entcl_1200.
* L-Serine => Pyruvate. L-Serine <=> Pyruvate + Ammonia (R00220, EC 4.3.1.17, 4.3.1.19). Catalysed by L-serine dehydratase: Entcl_0586, Entcl_0922, Entcl_1979; threonine dehydratase: Entcl_0581, Entcl_4265.
* 2-Oxoglutarate <=> L-Glutamate. L-Alanine + 2-Oxoglutarate <=> Pyruvate + L-Glutamate (R00258, EC 2.6.1.2). Catalysed by alanine-synthesizing transaminase: Entcl_1439.
* (S)-1-Pyrroline-5-carboxylate => L-Proline. L-Proline + NAD+ <=> (S)-1-Pyrroline-5-carboxylate + NADH + H+ (R01248, EC 1.5.1.2). Catalysed by pyrroline-5-carboxylate reductase: Entcl_3430.
* O-Phospho-L-serine => L-Cysteine. O-Phospho-L-serine + Hydrogen sulfide <=> L-Cysteine + Orthophosphate (R07274, EC 2.5.1.47). Catalysed by cysteine synthase: Entcl_1340, Entcl_3358.
* O-Acetyl-L-serine => S-Sulfo-L-cysteine. O-Acetyl-L-serine + Thiosulfate <=> S-Sulfo-L-cysteine + Acetate (R03132, EC 2.5.1.144). Catalysed by S-sulfo-L-cysteine synthase (O-acetyl-L-serine-dependent): Entcl_1333.
* L-Histidinol => L-Histidine. L-Histidinol + 2 NAD+ + H2O <=> L-Histidine + 2 NADH + 2 H+ (R01158, EC 1.1.1.23). Catalysed by histidinol dehydrogenase: Entcl_1673.
* L-Leucine <=> 4-Methyl-2-oxopentanoate. L-Leucine + 2-Oxoglutarate <=> 4-Methyl-2-oxopentanoate + L-Glutamate (R01090, EC 2.6.1.42). Catalysed by branched-chain amino acid aminotransferase: Entcl_4267.

## Modules complete in this genome
* Valine/isoleucine biosynthesis, pyruvate => valine / 2-oxobutanoate => isoleucine (M00019)
* Serine biosynthesis, glycerate-3P => serine (M00020)
* Cysteine biosynthesis, serine => cysteine (M00021)
* Shikimate pathway, phosphoenolpyruvate + erythrose-4P => chorismate (M00022)
* Tryptophan biosynthesis, chorismate => tryptophan (M00023)
* Phenylalanine biosynthesis, chorismate => phenylpyruvate => phenylalanine (M00024)
* Tyrosine biosynthesis, chorismate => HPP => tyrosine (M00025)
* Histidine biosynthesis, PRPP => histidine (M00026)
* Ornithine biosynthesis, glutamate => ornithine (M00028)
* Cysteine biosynthesis, homocysteine + serine => cysteine (M00338)
* Citrate cycle, first carbon oxidation, oxaloacetate => 2-oxoglutarate (M00010)
* Glycolysis, core module involving three-carbon compounds (M00002)
* PRPP biosynthesis, ribose-5P => PRPP (M00005)
* Pentose phosphate pathway, non-oxidative phase, fructose-6P => ribose-5P (M00007)
* Proline biosynthesis, glutamate => proline (M00015)
* Lysine biosynthesis, succinyl-DAP pathway, aspartate => lysine (M00016)
* Methionine biosynthesis, aspartate => homoserine => methionine (M00017)
* Threonine biosynthesis, aspartate => homoserine => threonine (M00018)
* Isoleucine biosynthesis, threonine => 2-oxobutanoate => isoleucine (M00570)
* Leucine biosynthesis, 2-oxoisovalerate => 2-oxoisocaproate (M00432)
* Arginine biosynthesis, ornithine => arginine (M00844)
